Drug metabolism - other enzymes in [Clostridium] sp. 44 14 & CAG:277 (metagenomic species pangenome msp_0247)
Subsystem of Gut microbiome atlas model msp_0247, a genome-scale metabolic model of [Clostridium] sp. 44 14 & CAG:277 (metagenomic species pangenome msp_0247). It holds 10 reactions.
The model file names no subsystems; reactions are grouped by the subsystem or pathway that their identifiers have in BiGG, VMH, KEGG or MetaCyc, so a group may be only a fragment of its pathway.

reaction | equation | compartment | EC | gene rule | PMID
rxn11749: 5'-deoxy-5-fluorocytidine aminohydrolase | NH3 + Doxifluridine => H2O + H+ + 5'-Deoxy-5-fluorocytidine | cytosol | 3.5.4.5 | - | -
rxn11759: 5-fluorouridine monophosphate:diphosphate | PRPP + 5-FU => PPi + 5-Fluorouridine monophosphate | cytosol | 2.4.2.10 | - | -
rxn11760: ATP:5-fluorouridine 5'-phosphotransferase | ATP + 5-Fluorouridine <=> ADP + 5-Fluorouridine monophosphate | cytosol | 2.7.1.48 | - | -
rxn11761: ATP:5-fluorodeoxyuridine 5'-phosphotransferase | ATP + Floxuridine => ADP + 5-Fluorodeoxyuridine monophosphate | cytosol | 2.7.1.21 | - | -
rxn11765: 6-thioinosine 5'-monophosphate:diphosphate | PRPP + Mercaptopurine <=> PPi + 6-Thioinosine 5'-monophosphate | cytosol | 2.4.2.8 | - | -
rxn11768: 6-thioinosine 5'-monophosphate:NAD+ oxidoreductase | H2O + NAD + 6-Thioinosine 5'-monophosphate <=> NADH + H+ + 6-Thioxanthine 5'-monophosphate | cytosol | 1.1.1.205 | - | -
rxn11766: 6-methylthiopurine 5'-monophosphate ribonucleotide:diphosphate | PRPP + 6-Methylmercaptopurine => PPi + 6-Methylthioinosine-5'-monophosphate | cytosol | 2.4.2.8 | - | -
rxn11773: 6-thioguanosine monophosphate:diphosphate | PRPP + Thioguanine <=> PPi + 6-Thioguanosine monophosphate | cytosol | 2.4.2.8 | - | -
rxn11772: 6-thioxanthine 5'-monophosphate:L-glutamine amido-ligase | PPi + AMP + L-Glutamate + H+ + 6-Thioguanosine monophosphate => H2O + ATP + L-Glutamine + 6-Thioxanthine 5'-monophosphate | cytosol | 6.3.5.2 | - | -
rxn11788: SN38 glucuronide glucuronosohydrolase | H2O + SN-38G => Glucuronate + SN-38 | cytosol | 3.2.1.31 | - | -